AGORA2 Lachnospiraceae bacterium 2 1 46FAA: Terpenoid backbone biosynthesis
Organism: Lachnospiraceae bacterium 2 1 46FAA
14 reactions and 9 genes.
Reactions are grouped by the subsystem they have in other AGORA2 strains.

1. 1-deoxy-D-xylulose 5-phosphate synthase (DXPS), EC 4.1.3.37
   Glyceraldehyde 3-phosphate + proton + Pyruvate → Carbon dioxide + 1-deoxy-D-xylulose 5-phosphate  (cytoplasm)
   Genes: Lachnospiraceae_bacterium_2_1_46FAA__.RAST.CDS.832

2. 1-deoxy-D-xylulose reductoisomerase, reversible (DXPRIr), EC 1.1.1.267
   1-deoxy-D-xylulose 5-phosphate + proton + Nicotinamide adenine dinucleotide phosphate - reduced ⇌ 2-C-methyl-D-erythritol 4-phosphate + Nicotinamide adenine dinucleotide phosphate  (cytoplasm)
   Genes: Lachnospiraceae_bacterium_2_1_46FAA__.RAST.CDS.1157

3. 2-C-methyl-D-erythritol 4-phosphate cytidylyltransferase (MEPCT), EC 2.7.7.60
   2-C-methyl-D-erythritol 4-phosphate + CTP + proton → 4-(cytidine 5-diphospho)-2-C-methyl-D-erythritol + Diphosphate  (cytoplasm)
   Genes: Lachnospiraceae_bacterium_2_1_46FAA__.RAST.CDS.220

4. 4-(cytidine 5-diphospho)-2-C-methyl-D-erythritol kinase (CDPMEK), EC 2.7.1.148
   4-(cytidine 5-diphospho)-2-C-methyl-D-erythritol + ATP → 2-phospho-4-(cytidine 5-diphospho)-2-C-methyl-D-erythritol + ADP + proton  (cytoplasm)
   Genes: Lachnospiraceae_bacterium_2_1_46FAA__.RAST.CDS.541

5. 2-C-methyl-D-erythritol 2,4-cyclodiphosphate synthase (MECDPS), EC 4.6.1.12
   2-phospho-4-(cytidine 5-diphospho)-2-C-methyl-D-erythritol → 2-C-methyl-D-erythritol 2,4-cyclodiphosphate + CMP  (cytoplasm)
   Genes: Lachnospiraceae_bacterium_2_1_46FAA__.RAST.CDS.1331

6. 2C-methyl-D-erythritol 2,4 cyclodiphosphate dehydratase (MECDPDH2), EC 1.17.7.1
   2-C-methyl-D-erythritol 2,4-cyclodiphosphate + Nicotinamide adenine dinucleotide - reduced → 1-hydroxy-2-methyl-2-(E)-butenyl 4-diphosphate + Water + Nicotinamide adenine dinucleotide  (cytoplasm)
   Genes: Lachnospiraceae_bacterium_2_1_46FAA__.RAST.CDS.1414

7. 1-hydroxy-2-methyl-2-(E)-butenyl 4-diphosphate reductase (dmpp) (DMPPS), EC 1.17.1.2
   1-hydroxy-2-methyl-2-(E)-butenyl 4-diphosphate + proton + Nicotinamide adenine dinucleotide - reduced → Dimethylallyl diphosphate + Water + Nicotinamide adenine dinucleotide  (cytoplasm)
   Genes: Lachnospiraceae_bacterium_2_1_46FAA__.RAST.CDS.870 or Lachnospiraceae_bacterium_2_1_46FAA__.RAST.CDS.871

8. 4-hydroxy-3-methylbut-2-enyl diphosphate reductase (NADP), reversible (DMPPS2r), EC 1.17.1.2
   1-hydroxy-2-methyl-2-(E)-butenyl 4-diphosphate + proton + Nicotinamide adenine dinucleotide phosphate - reduced ⇌ Dimethylallyl diphosphate + Water + Nicotinamide adenine dinucleotide phosphate  (cytoplasm)
   Genes: Lachnospiraceae_bacterium_2_1_46FAA__.RAST.CDS.870 or Lachnospiraceae_bacterium_2_1_46FAA__.RAST.CDS.871

9. 1-hydroxy-2-methyl-2-(E)-butenyl 4-diphosphate reductase (ipdp) (IPDPS), EC 1.17.1.2
   1-hydroxy-2-methyl-2-(E)-butenyl 4-diphosphate + proton + Nicotinamide adenine dinucleotide - reduced → Water + Isopentenyl diphosphate + Nicotinamide adenine dinucleotide  (cytoplasm)
   Genes: Lachnospiraceae_bacterium_2_1_46FAA__.RAST.CDS.870 or Lachnospiraceae_bacterium_2_1_46FAA__.RAST.CDS.871

10. geranylgeranyltranstransferase (GGTT), EC 2.5.1.81
   2-trans,6-trans,10-trans-geranylgeranyl diphosphate(3-) + Isopentenyl diphosphate → all-trans-Pentaprenyl diphosphate + Diphosphate  (cytoplasm)
   Genes: Lachnospiraceae_bacterium_2_1_46FAA__.RAST.CDS.882

11. trans-pentaprenyltranstransferase (PPTT), EC 2.5.1.90
   Isopentenyl diphosphate + all-trans-Pentaprenyl diphosphate → all-trans-Hexaprenyl diphosphate + Diphosphate  (cytoplasm)
   Genes: Lachnospiraceae_bacterium_2_1_46FAA__.RAST.CDS.882

12. trans-hexaprenyltranstransferase (HEXTT), EC 2.5.1.30
   all-trans-Hexaprenyl diphosphate + Isopentenyl diphosphate → all-trans-Heptaprenyl diphosphate + Diphosphate  (cytoplasm)
   Genes: Lachnospiraceae_bacterium_2_1_46FAA__.RAST.CDS.882 and unknown gene

13. all-trans-Heptaprenyltransferase (HETT), EC 2.5.1.90
   all-trans-Heptaprenyl diphosphate + Isopentenyl diphosphate → all-trans-Octaprenyl diphosphate + Diphosphate  (cytoplasm)

14. isopentenyl-diphosphateNAD(P)+ oxidoreductase (IPDPS2), EC 1.17.1.2
   1-hydroxy-2-methyl-2-(E)-butenyl 4-diphosphate + proton + Nicotinamide adenine dinucleotide phosphate - reduced → Water + Isopentenyl diphosphate + Nicotinamide adenine dinucleotide phosphate  (cytoplasm)
   Genes: Lachnospiraceae_bacterium_2_1_46FAA__.RAST.CDS.870 or Lachnospiraceae_bacterium_2_1_46FAA__.RAST.CDS.871